Xenobiotics metabolism in Escherichia coli DEC14A
Subsystem of AGORA2 Escherichia coli DEC14A, a genome-scale metabolic model of Escherichia coli DEC14A, version 2.01. It holds 35 reactions and 40 genes.

reaction | equation | compartment | EC | gene rule | PMID
2-Aryl-2-methylmalonate carboxy-lyase | 2-Aryl-2-methylmalonate + H+ <=> 2-Arylpropionate + CO2 | cytosol | - | BE34_RS10565 or WP_001283499.1 | -
alcophosphamide:NAD+ oxidoreductase | Aldophosphamide + H+ + NADH <=> Alcophosphamide + NAD+ | cytosol | - | BE34_RS01095 or BE34_RS04560 or BE34_RS03635 or BE34_RS20475 or WP_000737327.1 or WP_000855625.1 or BE34_RS16160 or WP_001349988.1 | -
2-carboxybenzaldehyde dehydrogenase | H2O + NAD+ + o-Formylbenzoic acid <=> 2 H+ + NADH + Phthalate | cytosol | - | WP_001289162.1 or BE34_RS05355 or WP_000799956.1 | -
Cyclohexylamine:oxygen oxidoreductase (deaminating) | Cyclohexylamine + H2O + O2 => Cyclohexanone + Hydrogen peroxide + Ammonium | cytosol | - | BE34_RS09610 or WP_001094499.1 | -
(1-Hydroxycyclohexan-1-yl)acetyl-CoA cyclohexanone-lyase | (1-Hydroxycyclohexan-1-yl)acetyl-CoA <=> Acetyl-CoA + Cyclohexanone + H+ | cytosol | - | BE34_RS20360 or WP_001438991.1 | -
cis-3-Chloro-2-propene-1-ol:NAD+ oxidoreductase | cis-3-Chloro-2-propene-1-ol + NAD+ <=> cis-3-Chloroallyl aldehyde + H+ + NADH | cytosol | - | WP_001349988.1 or BE34_RS16160 or WP_000855625.1 or WP_000737327.1 or BE34_RS20475 or BE34_RS03635 or BE34_RS04560 or BE34_RS01095 | -
Cephalosporin-C acetylhdrolase | Cephalosporin C + H2O <=> Acetate + Deacetylcephalosporin C + H+ | cytosol | - | WP_001346041.1 | -
Malonyl-CoA:3,4-dichloroaniline N-malonyltransferase | 3,4-Dichloroaniline + Malonyl-CoA <=> N-(3,4-Dichlorophenyl)-malonamate + CoA | cytosol | - | BE34_RS15190 or WP_000187905.1 | -
Dichloromethane chloride-lyase (chloride-hydrolysing) | Dichloromethane + H2O <=> 2 Hydrochloric Acid + formaldehyde | cytosol | - | WP_000281680.1 or BE34_RS03300 or BE34_RS07145 | -
formaldehyde:NAD+ oxidoreductase (mycothiol-formylating) | formaldehyde + Mycothiol + NAD+ <=> H+ + NADH + S-Formylmycothiol | cytosol | - | WP_001289162.1 or BE34_RS05355 or WP_000799956.1 | -
5,6-dihydro-5-fluorouracil amidohydrolase | 5,6-Dihydro-5-fluorouracil + H2O <=> alpha-Fluoro-beta-ureidopropionic acid + H+ | cytosol | - | BE34_RS01670 | -
5-deoxy-5-fluorocytidine aminohydrolase | 5-Deoxy-5-fluorocytidine + H2O + H+ <=> 5-Deoxy-5-fluorouridine + Ammonium | cytosol | - | BE34_RS19550 | -
N-Formimino-L-aspartate iminohydrolase | H2O + N-Formimino-L-aspartate <=> N-Formyl-L-aspartate + Ammonium | cytosol | - | BE34_RS19615 | -
ATP:5-fluorodeoxyuridine 5-phosphotransferase | 5-Fluorodeoxyuridine + ATP <=> 5-Fluorodeoxyuridine monophosphate + ADP | cytosol | - | WP_001173673.1 | -
ATP:5-fluorouridine 5-phosphotransferase | 5-Fluorouridine + ATP <=> 5-Fluorouridine monophosphate + ADP | cytosol | - | BE34_RS08645 or WP_000808388.1 | -
5-fluorouridine monophosphate:diphosphate phospho-alpha-D-ribosyl-transferase | 5-Fluorouracil + H+ + 5-Phospho-alpha-D-ribose 1-diphosphate <=> 5-Fluorouridine monophosphate + Diphosphate | cytosol | - | WP_000334220.1 or BE34_RS10795 | -
ATP:guanidinoethyyl-methyl-phosphate phosphotransferase | ATP + Guanidinoethyl methyl phosphate <=> ADP + H+ + N-Phosphoguanidinoethyl methyl phosphate | cytosol | - | WP_000529576.1 or BE34_RS09975 | -
4-Hydroxybenzoylformate carboxy-lyase | 4-Hydroxybenzoylformate + H+ <=> 4-Hydroxybenzaldehyde (iJN746) + CO2 | cytosol | - | BE34_RS13450 | -
Trichloroethanol:NAD+ Oxidoreductase | Chloral Hydrate + H+ + NADH => Trichloroethanol + H2O + NAD+ | cytosol | 1.1.1.1 | BE34_RS04560 or BE34_RS01095 or BE34_RS03635 or BE34_RS20475 or WP_000737327.1 or WP_000855625.1 or BE34_RS16160 or WP_001349988.1 | -
4-Hydroxymethylsalicylaldehyde: NAD+ Oxidoreductase | 2-Hydroxy-4-hydroxymethyl-benzaldehyde + H2O + NAD+ <=> 4-Hydroxymethylsalicylate + 2 H+ + NADH | cytosol | - | WP_000799956.1 or WP_001289162.1 or BE34_RS05355 | -
1-Hydroxy-2-naphthaldehyde: NAD+ Oxidoreductase | 1-Hydroxy-2-naphthaldehyde + H2O + NAD+ <=> 1-Hydroxy-2-naphthoate + 2 H+ + NADH | cytosol | - | WP_000799956.1 or BE34_RS05355 or WP_001289162.1 | -
2-hydroxy-6-oxocyclohexane-1-carbonyl-CoA hydrolase (decyclizing) | 6-Oxo-2-hydroxycyclohexane-1-carboxyl-CoA + H2O <=> 3-Hydroxypimelyl-CoA + H+ | cytosol | - | BE34_RS11505 or BE34_RS20340 | -
4-hydroxy-5-phenyltetrahydro-1,3-oxazin-2-one:NAD+ oxidoreductase | 4-Hydroxy-5-phenyltetrahydro-1,3-oxazin-2-one + NAD+ <=> 5-Phenyl-1,3-oxazinane-2,4-dione + H+ + NADH | cytosol | - | BE34_RS20475 or BE34_RS03635 or BE34_RS01095 or BE34_RS04560 or WP_001349988.1 or BE34_RS16160 or WP_000855625.1 or WP_000737327.1 | -
3-Isopropylbut-3-enoyl-CoA thioesterase | 3-Isopropylbut-3-enoyl-CoA + H2O <=> 3-Isopropylbut-3-enoic acid + CoA + 2 H+ | cytosol | - | BE34_RS20340 or BE34_RS11505 | -
2-Ketocyclohexane-1-carboxyl-CoA Hydrolase | 2-Oxocyclohexane-1-carbonyl-CoA + H2O <=> 2 H+ + Pimeloyl-CoA | cytosol | - | BE34_RS20340 or BE34_RS11505 | -
ATP:5-methyldeoxycytidine-5-phosphate phosphotransferase | ATP + Deoxy-5-methylcytidylate <=> 5-Methyldeoxycytidine diphosphate + ADP | cytosol | - | WP_000224573.1 | -
3-Methylsalicylaldehyde: NAD+ Oxidoreductase | H2O + 2-Hydroxy-3-methylbenzaldehyde + NAD+ <=> 3-Methylsalicylate + 2 H+ + NADH | cytosol | - | WP_000799956.1 or BE34_RS05355 or WP_001289162.1 | -
1-Naphthaldehyde: NAD+ Oxidoreductase | 1-Naphthaldehyde + H2O + NAD+ <=> alpha-Naphthoic acid + 2 H+ + NADH | cytosol | - | WP_000799956.1 or BE34_RS05355 or WP_001289162.1 | -
2-Naphthaldehyde: NAD+ Oxidoreductase | 2-Naphthaldehyde + H2O + NAD+ <=> beta-Naphthoic acid + 2 H+ + NADH | cytosol | - | BE34_RS05355 or WP_001289162.1 or WP_000799956.1 | -
Penicillin hydrolase | H2O + Penicillin <=> H+ + Penicilloic acid | cytosol | - | BE34_RS01670 | -
Penicillin G Hydrolase | H2O + Penicillin G => Benzylpenicilloic acid + H+ | cytosol | - | BE34_RS01670 | -
2-phenyl-1,3-propanediol monocarbamate:NAD+ oxidoreductase | 2-Phenyl-1,3-propanediol monocarbamate + NAD+ <=> 3-Carbamoyl-2-phenylpropionaldehyde + H+ + NADH | cytosol | - | WP_000855625.1 or WP_001349988.1 or BE34_RS16160 or WP_000737327.1 or BE34_RS01095 or BE34_RS04560 or BE34_RS20475 or BE34_RS03635 | -
trans-3-Chloro-2-propene-1-ol:NAD+ oxidoreductase | NAD+ + trans-3-Chloro-2-propene-1-ol <=> H+ + NADH + trans-3-Chloroallyl aldehyde | cytosol | - | BE34_RS04560 or BE34_RS01095 or BE34_RS20475 or BE34_RS03635 or WP_000737327.1 or WP_000855625.1 or WP_001349988.1 or BE34_RS16160 | -
6-thioinosine 5-monophosphate:NAD+ oxidoreductase | 6-Thioinosine 5-monophosphate + H2O + NAD+ <=> 6-Thioxanthine 5-monophosphate + H+ + NADH | cytosol | - | WP_001299507.1 | -
ATP:viomycin O-phosphotransferase | ATP + Viomycin <=> ADP + H+ + O-Phosphoviomycin | cytosol | - | WP_000002907.1 or BE34_RS02200 | -

Genes: BE34_RS10565, WP_001283499.1, BE34_RS01095, BE34_RS04560, BE34_RS03635, BE34_RS20475, WP_000737327.1, WP_000855625.1, BE34_RS16160, WP_001349988.1, WP_001289162.1, BE34_RS05355, WP_000799956.1, BE34_RS09610, WP_001094499.1, WP_001346041.1, BE34_RS15190, WP_000187905.1, WP_000281680.1, BE34_RS03300, BE34_RS07145, BE34_RS01670, BE34_RS19550, BE34_RS19615, WP_001173673.1, BE34_RS08645, WP_000808388.1, WP_000334220.1, BE34_RS10795, WP_000529576.1, BE34_RS09975, BE34_RS13450, BE34_RS20360, WP_001438991.1, BE34_RS11505, BE34_RS20340, WP_000224573.1, WP_001299507.1, WP_000002907.1, BE34_RS02200